1122157.5 (emmamglass/ProbioticsAndWomensHealth): Methane metabolism
Organism: Laribacter hongkongensis DSM 14985
8 reactions and 11 genes.
The model file names no subsystems; reactions are grouped by the subsystem or pathway that their identifiers have in BiGG, VMH, KEGG or MetaCyc, so a group may be only a fragment of its pathway.
Identifiers like lhk:LHK_02379 are KEGG genes, often of other species, which seem to stand in for this genome's matching genes.

1. RXN-2962, EC 1.-.-.-, 1.1.1.284
   S-(Hydroxymethyl)glutathione + NAD <-> S-Formylglutathione + NADH + H+  (cytosol)
   Genes: lhk:LHK_02379

2. S-FORMYLGLUTATHIONE-HYDROLASE-RXN, EC 3.1.2.12
   H2O + S-Formylglutathione <-> GSH + Formate + H+  (cytosol)
   Genes: lhk:LHK_02380

3. Formate dehydrogenase (NADP+), EC 1.17.1.10, 1.2.1.43
   NADP + Formate -> NADPH + CO2  (cytosol)
   Genes: dal:Dalk_2596 or dpi:BN4_10151 or gme:Gmet_3022 or lhk:LHK_02330

4. rxn07849, EC 1.2.99.5
   Formylmethanofuran + H2O <-> Methanofuran + Formate  (cytosol)
   Genes: afg:AFULGI_00004370

5. carbon-monoxide,water:ferredoxin oxidoreductase, EC 1.2.7.4
   CO2 + 3 H+ + Reducedferredoxin <-> CO + H2O + Oxidizedferredoxin  (cytosol)
   Genes: mmx:MmarC6_1172

6. Fructose-Bisphosphate Aldolase, Putative, EC 4.1.2.13
   Glycerone-phosphate + Glyceraldehyde3-phosphate <-> D-fructose-1,6-bisphosphate  (cytosol)
   Genes: lhk:LHK_00043

7. Fructose-1,6-Bisphosphatase, Putative / D-Fructose-1,6-Bisphosphate 1-Phosphohydrolase, Putative / Fbpase, Putative, EC 3.1.3.11
   H2O + D-fructose-1,6-bisphosphate <-> Phosphate + D-fructose-6-phosphate  (cytosol)
   Genes: lhk:LHK_02120

8. 5,10-methylenetetrahydromethanopterin:glycine hydroxymethyltransferase, EC 2.1.2.-, 2.1.2.1
   H4MPT + L-Serine <-> 5,10-Methylenetetrahydromethanopterin + H2O + Glycine  (cytosol)
   Genes: cvc:BKX93_19345